# Degradation of aromatic compounds - Thermococcus camini
KEGG pathway tcq01220
Organism: Thermococcus camini (Prokaryotes > Archaea > Methanobacteriota > Thermococcus)
Genes are placed on KEGG's reference pathway by orthology. The organism may not use every step.
Class: Pathway map

[Reactions]
  Phenol => 4-Hydroxybenzoate. 4-Hydroxybenzoate <=> Phenol + CO2 (R01238, EC 4.1.1.61). Catalysed by flavin prenyltransferase: ubiX (TIRI35C_1057).
